Ubiquinone and other terpenoid-quinone biosynthesis in an organism or community that the file does not name
Subsystem of iAB965 (AJBones/PhD-Models), a genome-scale metabolic model of an organism or community that the file does not name. It holds 6 reactions and 5 genes.

reaction | equation | compartment | EC | gene rule | PMID
N/A | 2 2-Demethylmenaquinone + 2 S-Adenosyl-L-methionine -> 2 S-Adenosyl-L-homocysteine + 2 H+ + 2 Menaquinone | cytoplasm | - | gp_Cbei___TWO____NINE____SIX____THREE__ or gp_Cbei___THREE____FOUR____EIGHT____ONE__ | -
1,4-dihydroxy-2-naphthoyl-CoA thioesterase | 1,4-Dihydroxy-2-naphthoyl-CoA + H2O -> Coenzyme A + 1,4-Dihydroxy-2-naphthoate + 4 H+ | cytoplasm | - | gp_Cbei___THREE____NINE____THREE____TWO__ | -
4-hydroxybenzoate polyprenyltransferase | 4-Hydroxybenzoate + all-trans-Octaprenyl diphosphate -> 3-Octaprenyl-4-hydroxybenzoate + Diphosphate | cytoplasm | 2.5.1.39 | gp_Cbei___TWO____NINE____NINE____NINE__ | -
N/A | S-Adenosyl-L-methionine + 2-Phytyl-1,4-naphthoquinone -> S-Adenosyl-L-homocysteine + H+ + Phylloquinone | cytoplasm | - | gp_Cbei___TWO____NINE____SIX____THREE__ | -
O-succinylbenzoate synthase | (1R,6R)-6-Hydroxy-2-succinylcyclohexa-2,4-diene-1-carboxylate -> H2O + 2-Succinylbenzoate | cytoplasm | 4.2.1.113 | gp_Cbei___ONE____ZERO____SEVEN____FOUR__ | -
URFGTT | 2-Octaprenyl-6-methoxy-1,4-benzoquinone + S-Adenosyl-L-methionine -> 2-Octaprenyl-3-methyl-6-methoxy-1,4-benzoquinone + S-Adenosyl-L-homocysteine + H+ | cytoplasm | 2.1.1.163, 2.1.1.201 | gp_Cbei___TWO____NINE____SIX____THREE__ or gp_Cbei___THREE____FOUR____EIGHT____ONE__ | -

Genes: gp_Cbei___TWO____NINE____SIX____THREE__, gp_Cbei___THREE____FOUR____EIGHT____ONE__, gp_Cbei___THREE____NINE____THREE____TWO__, gp_Cbei___TWO____NINE____NINE____NINE__, gp_Cbei___ONE____ZERO____SEVEN____FOUR__